Biosynthesis of amino acids - Streptomyces griseorubiginosus
KEGG pathway sge01230
Organism: Streptomyces griseorubiginosus (Prokaryotes > Bacteria > Actinomycetota > Streptomyces)
The steps and any description are KEGG's general ones. This genome's genes are matched to them by orthology.
Class: Pathway map

This map presents a modular architecture of the biosynthesis pathways of twenty amino acids, which may be viewed as consisting of the core part and its extensions. The core part is the KEGG module for conversion of three-carbon compounds from glyceraldehyde-3P to pyruvate, together with the pathways around serine and glycine. This KEGG module is the most conserved one in the KEGG MODULE database and is found in almost all the completely sequenced genomes. The extensions are the pathways containing the reaction modules RM001, RM033, RM032, and RM002 for biosynthesis of branched-chain amino acids (left) and basic amino acids (bottom), and the pathways for biosynthesis of histidine and aromatic amino acids (top right). It is interesting to note that the so-called essential amino acids that cannot be synthesized in human and other organisms generally appear in these extensions. Furthermore, the bottom extension of basic amino acids appears to be most divergent containing multiple pathways for lysine biosynthesis and multiple gene sets for arginine biosynthesis.

Valine/isoleucine biosynthesis, pyruvate => valine / 2-oxobutanoate => isoleucine (module M00019, complete in this genome)
1) Pyruvate => (S)-2-Acetolactate. (S)-2-Acetolactate + CO2 <=> 2 Pyruvate (R00226, EC 2.2.1.6). Catalysed by acetolactate synthase I/II/III large subunit: ilvB1 (DWG14_02557), ilvB_1 (DWG14_02654), ilvB_2 (DWG14_05340); acetolactate synthase I/III small subunit: ilvH (DWG14_02556).
2) (S)-2-Acetolactate <=> 3-Hydroxy-3-methyl-2-oxobutanoic acid (R05071, EC 1.1.1.86). Catalysed by ketol-acid reductoisomerase: ilvC (DWG14_02555), DWG14_03943.
3) 3-Hydroxy-3-methyl-2-oxobutanoic acid => (R)-2,3-Dihydroxy-3-methylbutanoate. (R)-2,3-Dihydroxy-3-methylbutanoate + NADP+ <=> 3-Hydroxy-3-methyl-2-oxobutanoic acid + NADPH + H+ (R04440, EC 1.1.1.86). Catalysed by ketol-acid reductoisomerase: ilvC, DWG14_03943.
Alternative to steps 2-3: (S)-2-Acetolactate => (R)-2,3-Dihydroxy-3-methylbutanoate. (R)-2,3-Dihydroxy-3-methylbutanoate + NADP+ <=> (S)-2-Acetolactate + NADPH + H+ (R04439, EC 1.1.1.86). Catalysed by ketol-acid reductoisomerase: ilvC, DWG14_03943.
4) (R)-2,3-Dihydroxy-3-methylbutanoate => 3-Methyl-2-oxobutanoic acid. (R)-2,3-Dihydroxy-3-methylbutanoate <=> 3-Methyl-2-oxobutanoic acid + H2O (R04441, EC 4.2.1.9). Catalysed by dihydroxy-acid dehydratase: ilvD (DWG14_03730).
5) 3-Methyl-2-oxobutanoic acid <=> L-Valine. L-Valine + 2-Oxoglutarate <=> 3-Methyl-2-oxobutanoic acid + L-Glutamate (R01214, EC 2.6.1.42). Catalysed by branched-chain amino acid aminotransferase: ilvE_1 (DWG14_02543), ilvE_2 (DWG14_06945).
6) New starting compound: 2-Oxobutanoate => (S)-2-Aceto-2-hydroxybutanoate. Pyruvate + 2-Oxobutanoate <=> (S)-2-Aceto-2-hydroxybutanoate + CO2 (R08648, EC 2.2.1.6). Catalysed by acetolactate synthase I/II/III large subunit: ilvB1, ilvB_1, ilvB_2; acetolactate synthase I/III small subunit: ilvH.
7) (S)-2-Aceto-2-hydroxybutanoate <=> (R)-3-Hydroxy-3-methyl-2-oxopentanoate (R05069, EC 1.1.1.86). Catalysed by ketol-acid reductoisomerase: ilvC, DWG14_03943.
8) (R)-3-Hydroxy-3-methyl-2-oxopentanoate => (R)-2,3-Dihydroxy-3-methylpentanoate. (R)-2,3-Dihydroxy-3-methylpentanoate + NADP+ <=> (R)-3-Hydroxy-3-methyl-2-oxopentanoate + NADPH + H+ (R05068, EC 1.1.1.86). Catalysed by ketol-acid reductoisomerase: ilvC, DWG14_03943.
9) (R)-2,3-Dihydroxy-3-methylpentanoate => (S)-3-Methyl-2-oxopentanoic acid. (R)-2,3-Dihydroxy-3-methylpentanoate <=> (S)-3-Methyl-2-oxopentanoic acid + H2O (R05070, EC 4.2.1.9). Catalysed by dihydroxy-acid dehydratase: ilvD.
10) (S)-3-Methyl-2-oxopentanoic acid <=> L-Isoleucine. L-Isoleucine + 2-Oxoglutarate <=> (S)-3-Methyl-2-oxopentanoic acid + L-Glutamate (R02199, EC 2.6.1.42). Catalysed by branched-chain amino acid aminotransferase: ilvE_1, ilvE_2.

Lysine biosynthesis, succinyl-DAP pathway, aspartate => lysine (module M00016, complete in this genome)
1) L-Aspartate => 4-Phospho-L-aspartate. ATP + L-Aspartate <=> ADP + 4-Phospho-L-aspartate (R00480, EC 2.7.2.4). Catalysed by aspartate kinase: ask (DWG14_03911).
2) 4-Phospho-L-aspartate => L-Aspartate 4-semialdehyde. L-Aspartate 4-semialdehyde + Orthophosphate + NADP+ <=> 4-Phospho-L-aspartate + NADPH + H+ (R02291, EC 1.2.1.11). Catalysed by aspartate-semialdehyde dehydrogenase: asd_1 (DWG14_03910), asd_2 (DWG14_05483).
3) L-Aspartate 4-semialdehyde => (2S,4S)-4-Hydroxy-2,3,4,5-tetrahydrodipicolinate. L-Aspartate 4-semialdehyde + Pyruvate <=> (2S,4S)-4-Hydroxy-2,3,4,5-tetrahydrodipicolinate + H2O (R10147, EC 4.3.3.7). Catalysed by 4-hydroxy-tetrahydrodipicolinate synthase: dapA_2 (DWG14_02314), yagE (DWG14_05666), dapA_3 (DWG14_06470), DWG14_06508.
4) (2S,4S)-4-Hydroxy-2,3,4,5-tetrahydrodipicolinate => 2,3,4,5-Tetrahydrodipicolinate. 2,3,4,5-Tetrahydrodipicolinate + NAD+ + H2O <=> (2S,4S)-4-Hydroxy-2,3,4,5-tetrahydrodipicolinate + NADH + H+ (R04198, EC 1.17.1.8). Catalysed by 4-hydroxy-tetrahydrodipicolinate reductase: dapB (DWG14_02319). Alternatively: 2,3,4,5-Tetrahydrodipicolinate + NADP+ + H2O <=> (2S,4S)-4-Hydroxy-2,3,4,5-tetrahydrodipicolinate + NADPH + H+ (R04199, EC 1.17.1.8). Catalysed by 4-hydroxy-tetrahydrodipicolinate reductase: dapB.
5) 2,3,4,5-Tetrahydrodipicolinate => N-Succinyl-2-L-amino-6-oxoheptanedioate. Succinyl-CoA + 2,3,4,5-Tetrahydrodipicolinate + H2O <=> CoA + N-Succinyl-2-L-amino-6-oxoheptanedioate (R04365, EC 2.3.1.117). Catalysed by 2,3,4,5-tetrahydropyridine-2,6-dicarboxylate N-succinyltransferase: dapD (DWG14_06467).
6) N-Succinyl-2-L-amino-6-oxoheptanedioate => N-Succinyl-LL-2,6-diaminoheptanedioate. N-Succinyl-LL-2,6-diaminoheptanedioate + 2-Oxoglutarate <=> N-Succinyl-2-L-amino-6-oxoheptanedioate + L-Glutamate (R04475, EC 2.6.1.17). Catalysed by acetylornithine/N-succinyldiaminopimelate aminotransferase: argD (DWG14_06904); N-succinyldiaminopimelate aminotransferase: dapC_1 (DWG14_03971).
7) N-Succinyl-LL-2,6-diaminoheptanedioate => LL-2,6-Diaminoheptanedioate. N-Succinyl-LL-2,6-diaminoheptanedioate + H2O <=> Succinate + LL-2,6-Diaminoheptanedioate (R02734, EC 3.5.1.18). Catalysed by succinyl-diaminopimelate desuccinylase: dapE_3 (DWG14_03013).
8) LL-2,6-Diaminoheptanedioate <=> meso-2,6-Diaminoheptanedioate (R02735, EC 5.1.1.7). Catalysed by diaminopimelate epimerase: dapF (DWG14_02248).
9) meso-2,6-Diaminoheptanedioate => L-Lysine. meso-2,6-Diaminoheptanedioate <=> L-Lysine + CO2 (R00451, EC 4.1.1.20). Catalysed by diaminopimelate decarboxylase: lysA_1 (DWG14_02790), lysA_2 (DWG14_05005), lysA_3 (DWG14_08224).

Methionine biosynthesis, aspartate => homoserine => methionine (module M00017, complete in this genome)
1) L-Aspartate => 4-Phospho-L-aspartate. Reaction R00480 (ask), as in step 1 of module M00016.
2) 4-Phospho-L-aspartate => L-Aspartate 4-semialdehyde. Reaction R02291 (asd_1, asd_2), as in step 2 of module M00016.
3) L-Aspartate 4-semialdehyde => L-Homoserine. L-Homoserine + NAD+ <=> L-Aspartate 4-semialdehyde + NADH + H+ (R01773, EC 1.1.1.3). Catalysed by homoserine dehydrogenase: hom (DWG14_02789). Alternatively: L-Homoserine + NADP+ <=> L-Aspartate 4-semialdehyde + NADPH + H+ (R01775, EC 1.1.1.3). Catalysed by homoserine dehydrogenase: hom.
4) L-Homoserine => O-Succinyl-L-homoserine. Succinyl-CoA + L-Homoserine <=> CoA + O-Succinyl-L-homoserine (R01777, EC 2.3.1.46). Catalysed by homoserine O-acetyltransferase/O-succinyltransferase: metX (DWG14_08284).
5) O-Succinyl-L-homoserine => L-Cystathionine. O-Succinyl-L-homoserine + L-Cysteine <=> L-Cystathionine + Succinate (R03260, EC 2.5.1.48). Catalysed by cystathionine gamma-synthase: metB (DWG14_03145).
6) From the product of step 3: L-Homoserine => O-Phospho-L-homoserine. ATP + L-Homoserine <=> ADP + O-Phospho-L-homoserine (R01771, EC 2.7.1.39). Catalysed by homoserine kinase: thrB (DWG14_02787).
7) O-Phospho-L-homoserine => L-Cystathionine. Reaction R13363. No gene is listed for this step.
8) L-Cystathionine => L-Homocysteine. L-Cystathionine + H2O <=> L-Homocysteine + Ammonia + Pyruvate (R01286, EC 4.4.1.13). Catalysed by cysteine-S-conjugate beta-lyase: DWG14_01148.
9) L-Homocysteine => L-Methionine. 5-Methyltetrahydrofolate + L-Homocysteine <=> Tetrahydrofolate + L-Methionine (R00946, EC 2.1.1.13). Catalysed by 5-methyltetrahydrofolate--homocysteine methyltransferase: metH (DWG14_06817). Alternatively: 5-Methyltetrahydropteroyltri-L-glutamate + L-Homocysteine <=> Tetrahydropteroyltri-L-glutamate + L-Methionine (R04405, EC 2.1.1.14). Catalysed by 5-methyltetrahydropteroyltriglutamate--homocysteine methyltransferase: metE (DWG14_05771).

Histidine biosynthesis, PRPP => histidine (module M00026, complete in this genome)
1) 5-Phospho-alpha-D-ribose 1-diphosphate => 1-(5-Phospho-D-ribosyl)-ATP. 1-(5-Phospho-D-ribosyl)-ATP + Diphosphate <=> ATP + 5-Phospho-alpha-D-ribose 1-diphosphate (R01071, EC 2.4.2.17). Catalysed by ATP phosphoribosyltransferase: hisG (DWG14_07054).
2) 1-(5-Phospho-D-ribosyl)-ATP => Phosphoribosyl-AMP. 1-(5-Phospho-D-ribosyl)-ATP + H2O <=> Phosphoribosyl-AMP + Diphosphate (R04035, EC 3.6.1.31). Catalysed by phosphoribosyl-ATP pyrophosphohydrolase: hisE (DWG14_07053).
3) Phosphoribosyl-AMP => 5-(5-Phospho-D-ribosylaminoformimino)-1-(5-phosphoribosyl)-imidazole-4-carboxamide. Phosphoribosyl-AMP + H2O <=> 5-(5-Phospho-D-ribosylaminoformimino)-1-(5-phosphoribosyl)-imidazole-4-carboxamide (R04037, EC 3.5.4.19). Catalysed by phosphoribosyl-AMP cyclohydrolase: hisI (DWG14_06307).
4) 5-(5-Phospho-D-ribosylaminoformimino)-1-(5-phosphoribosyl)-imidazole-4-carboxamide <=> N-(5'-Phospho-D-1'-ribulosylformimino)-5-amino-1-(5''-phospho-D-ribosyl)-4-imidazolecarboxamide (R04640, EC 5.3.1.16). Catalysed by phosphoribosyl isomerase A: priA_1 (DWG14_06301).
5) N-(5'-Phospho-D-1'-ribulosylformimino)-5-amino-1-(5''-phospho-D-ribosyl)-4-imidazolecarboxamide => D-erythro-1-(Imidazol-4-yl)glycerol 3-phosphate. N-(5'-Phospho-D-1'-ribulosylformimino)-5-amino-1-(5''-phospho-D-ribosyl)-4-imidazolecarboxamide + L-Glutamine <=> D-erythro-1-(Imidazol-4-yl)glycerol 3-phosphate + 1-(5'-Phosphoribosyl)-5-amino-4-imidazolecarboxamide + L-Glutamate (R04558, EC 4.3.2.10). Catalysed by imidazole glycerol-phosphate synthase subunit HisF: hisF (DWG14_06303); imidazole glycerol-phosphate synthase subunit HisH: hisH (DWG14_06300).
6) D-erythro-1-(Imidazol-4-yl)glycerol 3-phosphate => 3-(Imidazol-4-yl)-2-oxopropyl phosphate. D-erythro-1-(Imidazol-4-yl)glycerol 3-phosphate <=> 3-(Imidazol-4-yl)-2-oxopropyl phosphate + H2O (R03457, EC 4.2.1.19). Catalysed by imidazoleglycerol-phosphate dehydratase: hisB (DWG14_06298).
7) 3-(Imidazol-4-yl)-2-oxopropyl phosphate => L-Histidinol phosphate. L-Histidinol phosphate + 2-Oxoglutarate <=> 3-(Imidazol-4-yl)-2-oxopropyl phosphate + L-Glutamate (R03243, EC 2.6.1.9). Catalysed by histidinol-phosphate aminotransferase: pat (DWG14_04308), hisC (DWG14_06297), DWG14_06547.
8) L-Histidinol phosphate => L-Histidinol. L-Histidinol phosphate + H2O <=> L-Histidinol + Orthophosphate (R03013, EC 3.1.3.15). Catalysed by histidinol-phosphatase: hisN (DWG14_02935).
9) L-Histidinol => L-Histidinal. L-Histidinol + NAD+ <=> L-Histidinal + NADH + H+ (R03012, EC 1.1.1.23). Catalysed by histidinol dehydrogenase: hisD (DWG14_06296).
10) L-Histidinal => L-Histidine. L-Histidinal + H2O + NAD+ <=> L-Histidine + NADH + H+ (R01163, EC 1.1.1.23). Catalysed by histidinol dehydrogenase: hisD.

Ornithine biosynthesis, glutamate => ornithine (module M00028, complete in this genome)
1) L-Glutamate => N-Acetyl-L-glutamate. Acetyl-CoA + L-Glutamate <=> CoA + N-Acetyl-L-glutamate (R00259, EC 2.3.1.1). Catalysed by amino-acid N-acetyltransferase: argA_2 (DWG14_03755); glutamate N-acetyltransferase / amino-acid N-acetyltransferase: argJ (DWG14_06902); N-acetylglutamate synthase: mshD_5 (DWG14_03018).
2) N-Acetyl-L-glutamate => N-Acetyl-L-glutamate 5-phosphate. ATP + N-Acetyl-L-glutamate <=> ADP + N-Acetyl-L-glutamate 5-phosphate (R02649, EC 2.7.2.8). Catalysed by acetylglutamate kinase: argB (DWG14_06903).
3) N-Acetyl-L-glutamate 5-phosphate => N-Acetyl-L-glutamate 5-semialdehyde. N-Acetyl-L-glutamate 5-semialdehyde + Orthophosphate + NADP+ <=> N-Acetyl-L-glutamate 5-phosphate + NADPH + H+ (R03443, EC 1.2.1.38). Catalysed by N-acetyl-gamma-glutamyl-phosphate reductase: argC (DWG14_06901).
4) N-Acetyl-L-glutamate 5-semialdehyde => N-Acetylornithine. N-Acetylornithine + 2-Oxoglutarate <=> N-Acetyl-L-glutamate 5-semialdehyde + L-Glutamate (R02283, EC 2.6.1.11). Catalysed by acetylornithine/N-succinyldiaminopimelate aminotransferase: argD.
5) N-Acetylornithine => L-Ornithine. N-Acetylornithine + H2O <=> Acetate + L-Ornithine (R00669, EC 3.5.1.16). Catalysed by acetylornithine deacetylase: ylmB_2 (DWG14_08340). Alternatively: N-Acetylornithine + L-Glutamate <=> L-Ornithine + N-Acetyl-L-glutamate (R02282, EC 2.3.1.35). Catalysed by glutamate N-acetyltransferase / amino-acid N-acetyltransferase: argJ.

Glycolysis, core module involving three-carbon compounds (module M00002, complete in this genome)
1) Glycerone phosphate <=> D-Glyceraldehyde 3-phosphate. D-Glyceraldehyde 3-phosphate <=> Glycerone phosphate (R01015, EC 5.3.1.1). Catalysed by triosephosphate isomerase (TIM): tpiA (DWG14_06437).
2) D-Glyceraldehyde 3-phosphate <=> 3-Phospho-D-glyceroyl phosphate. D-Glyceraldehyde 3-phosphate + Orthophosphate + NAD+ <=> 3-Phospho-D-glyceroyl phosphate + NADH + H+ (R01061, EC 1.2.1.12). Catalysed by glyceraldehyde 3-phosphate dehydrogenase (phosphorylating): gap2_1 (DWG14_00300), gap2_2 (DWG14_00774), gap2_3 (DWG14_06435), gap2_4 (DWG14_07628).
3) 3-Phospho-D-glyceroyl phosphate <=> 3-Phospho-D-glycerate. ATP + 3-Phospho-D-glycerate <=> ADP + 3-Phospho-D-glyceroyl phosphate (R01512, EC 2.7.2.3). Catalysed by phosphoglycerate kinase: pgk (DWG14_06436).
4) 3-Phospho-D-glycerate <=> 2-Phospho-D-glycerate. 2-Phospho-D-glycerate <=> 3-Phospho-D-glycerate (R01518, EC 5.4.2.11). Catalysed by 2,3-bisphosphoglycerate-dependent phosphoglycerate mutase: gpmA_2 (DWG14_04607); 2,3-bisphosphoglycerate-dependent phosphoglycerate mutase: DWG14_00468.
5) 2-Phospho-D-glycerate <=> Phosphoenolpyruvate. 2-Phospho-D-glycerate <=> Phosphoenolpyruvate + H2O (R00658, EC 4.2.1.11). Catalysed by enolase 1/2/3: eno (DWG14_04968).
6) Phosphoenolpyruvate => Pyruvate. ATP + Pyruvate <=> ADP + Phosphoenolpyruvate (R00200, EC 2.7.1.40). Catalysed by pyruvate kinase: pyk_1 (DWG14_02723), pyk_2 (DWG14_06341).

Pentose phosphate pathway, non-oxidative phase, fructose-6P => ribose-5P (module M00007, complete in this genome)
1) D-Fructose 6-phosphate + D-Glyceraldehyde 3-phosphate <=> D-Erythrose 4-phosphate + D-Xylulose 5-phosphate (R01067, EC 2.2.1.1). Catalysed by transketolase: dxs_1 (DWG14_00004), tktB_1 (DWG14_00005), tkt_1 (DWG14_01543), tkt_2 (DWG14_01710), dxs_4 (DWG14_04064), tktB_2 (DWG14_04065), tkt_3 (DWG14_06446).
2) D-Erythrose 4-phosphate + D-Fructose 6-phosphate <=> Sedoheptulose 7-phosphate + D-Glyceraldehyde 3-phosphate. Sedoheptulose 7-phosphate + D-Glyceraldehyde 3-phosphate <=> D-Erythrose 4-phosphate + D-Fructose 6-phosphate (R08575, EC 2.2.1.2). Catalysed by transaldolase: tal_1 (DWG14_01544), tal_3 (DWG14_06445).
3) Sedoheptulose 7-phosphate + D-Glyceraldehyde 3-phosphate <=> D-Ribose 5-phosphate + D-Xylulose 5-phosphate (R01641, EC 2.2.1.1). Catalysed by transketolase: dxs_1, tktB_1, tkt_1, tkt_2, dxs_4, tktB_2, tkt_3.
4) D-Xylulose 5-phosphate <=> D-Ribulose 5-phosphate. D-Ribulose 5-phosphate <=> D-Xylulose 5-phosphate (R01529, EC 5.1.3.1). Catalysed by ribulose-phosphate 3-epimerase: rpe (DWG14_07030).
5) D-Ribulose 5-phosphate <=> D-Ribose 5-phosphate. D-Ribose 5-phosphate <=> D-Ribulose 5-phosphate (R01056, EC 5.3.1.6). Catalysed by ribose 5-phosphate isomerase B: rpiB_1 (DWG14_05515), rpiB_2 (DWG14_07647).

Serine biosynthesis, glycerate-3P => serine (module M00020, complete in this genome)
1) 3-Phospho-D-glycerate <=> 3-Phosphonooxypyruvate. 3-Phospho-D-glycerate + NAD+ <=> 3-Phosphonooxypyruvate + NADH + H+ (R01513, EC 1.1.1.95). Catalysed by D-3-phosphoglycerate dehydrogenase / 2-oxoglutarate reductase: serA_2 (DWG14_02554), yoaD (DWG14_05499).
2) 3-Phosphonooxypyruvate <=> O-Phospho-L-serine. O-Phospho-L-serine + 2-Oxoglutarate <=> 3-Phosphonooxypyruvate + L-Glutamate (R04173, EC 2.6.1.52). Catalysed by phosphoserine aminotransferase: serC (DWG14_04724).
3) O-Phospho-L-serine => L-Serine. O-Phospho-L-serine + H2O <=> L-Serine + Orthophosphate (R00582, EC 3.1.3.3). Catalysed by phosphoserine phosphatase: DWG14_04290, DWG14_06608.

Citrate cycle, first carbon oxidation, oxaloacetate => 2-oxoglutarate (module M00010, complete in this genome)
1) Oxaloacetate + Acetyl-CoA => Citrate. Citrate + CoA <=> Acetyl-CoA + H2O + Oxaloacetate (R00351, EC 2.3.3.1). Catalysed by citrate synthase: citA_1 (DWG14_02203), citA_2 (DWG14_02204), citA_3 (DWG14_04737), gltA2 (DWG14_05384).
2) Citrate => Isocitrate. Citrate <=> cis-Aconitate + H2O (R01325, EC 4.2.1.3). Catalysed by aconitate hydratase A / 2-methylisocitrate dehydratase: acnA (DWG14_02118). Then: Isocitrate <=> cis-Aconitate + H2O (R01900, EC 4.2.1.3). Catalysed by aconitate hydratase A / 2-methylisocitrate dehydratase: acnA. Alternatively: Citrate <=> Isocitrate (R01324, EC 4.2.1.3). Catalysed by aconitate hydratase A / 2-methylisocitrate dehydratase: acnA.
3) Isocitrate => 2-Oxoglutarate. Isocitrate + NADP+ <=> Oxalosuccinate + NADPH + H+ (R01899, EC 1.1.1.42). Catalysed by isocitrate dehydrogenase: icd (DWG14_01232). Then: Oxalosuccinate <=> 2-Oxoglutarate + CO2 (R00268, EC 1.1.1.42). Catalysed by isocitrate dehydrogenase: icd. Alternatively: Isocitrate + NADP+ <=> 2-Oxoglutarate + CO2 + NADPH + H+ (R00267, EC 1.1.1.42). Catalysed by isocitrate dehydrogenase: icd.

Proline biosynthesis, glutamate => proline (module M00015, complete in this genome)
1) L-Glutamate => L-Glutamyl 5-phosphate. ATP + L-Glutamate <=> ADP + L-Glutamyl 5-phosphate (R00239, EC 2.7.2.11). Catalysed by glutamate 5-kinase: proB (DWG14_05590).
2) L-Glutamyl 5-phosphate => L-Glutamate 5-semialdehyde. L-Glutamate 5-semialdehyde + Orthophosphate + NADP+ <=> L-Glutamyl 5-phosphate + NADPH + H+ (R03313, EC 1.2.1.41). Catalysed by glutamate-5-semialdehyde dehydrogenase: proA_3 (DWG14_05592).
3) L-Glutamate 5-semialdehyde => (S)-1-Pyrroline-5-carboxylate. L-Glutamate 5-semialdehyde <=> (S)-1-Pyrroline-5-carboxylate + H2O (R03314). Non-enzymatic.
4) (S)-1-Pyrroline-5-carboxylate => L-Proline. L-Proline + NADP+ <=> (S)-1-Pyrroline-5-carboxylate + NADPH + H+ (R01251, EC 1.5.1.2). Catalysed by pyrroline-5-carboxylate reductase: proC_1 (DWG14_03722).

Arginine biosynthesis, ornithine => arginine (module M00844, complete in this genome)
1) Carbamoyl phosphate + L-Ornithine => L-Citrulline. Carbamoyl phosphate + L-Ornithine <=> Orthophosphate + L-Citrulline (R01398, EC 2.1.3.3). Catalysed by ornithine carbamoyltransferase: argF (DWG14_02135).
2) L-Citrulline + L-Aspartate => N-(L-Arginino)succinate. ATP + L-Citrulline + L-Aspartate <=> AMP + Diphosphate + N-(L-Arginino)succinate (R01954, EC 6.3.4.5). Catalysed by argininosuccinate synthase: argG (DWG14_02270).
3) N-(L-Arginino)succinate => L-Arginine + Fumarate. N-(L-Arginino)succinate <=> Fumarate + L-Arginine (R01086, EC 4.3.2.1). Catalysed by argininosuccinate lyase: argH (DWG14_06915).

Cysteine biosynthesis, homocysteine + serine => cysteine (module M00338, complete in this genome)
1) L-Serine + L-Homocysteine => L-Cystathionine. L-Serine + L-Homocysteine <=> L-Cystathionine + H2O (R01290, EC 4.2.1.22). Catalysed by cystathionine beta-synthase: cbs (DWG14_04990), mccA (DWG14_08225).
2) L-Cystathionine => L-Cysteine. L-Cystathionine + H2O <=> L-Cysteine + Ammonia + 2-Oxobutanoate (R01001, EC 4.4.1.1). Catalysed by cystathionine gamma-lyase: mdeA (DWG14_04294).

Shikimate pathway, phosphoenolpyruvate + erythrose-4P => chorismate (module M00022, partly present)
1) Phosphoenolpyruvate + D-Erythrose 4-phosphate => 2-Dehydro-3-deoxy-D-arabino-heptonate 7-phosphate. Phosphoenolpyruvate + D-Erythrose 4-phosphate + H2O <=> 2-Dehydro-3-deoxy-D-arabino-heptonate 7-phosphate + Orthophosphate (R01826, EC 2.5.1.54). Catalysed by 3-deoxy-7-phosphoheptulonate synthase: aroH_1 (DWG14_06213).
2) 2-Dehydro-3-deoxy-D-arabino-heptonate 7-phosphate => 3-Dehydroquinate. 2-Dehydro-3-deoxy-D-arabino-heptonate 7-phosphate <=> 3-Dehydroquinate + Orthophosphate (R03083, EC 4.2.3.4). Catalysed by 3-dehydroquinate synthase: aroB (DWG14_07004).
3) 3-Dehydroquinate => 3-Dehydroshikimate. 3-Dehydroquinate <=> 3-Dehydroshikimate + H2O (R03084, EC 4.2.1.10). Catalysed by 3-dehydroquinate dehydratase II: aroQ (DWG14_06409).
4) 3-Dehydroshikimate => Shikimate. Reaction R02413. No gene is listed for this step.
5) Shikimate => Shikimate 3-phosphate. ATP + Shikimate <=> ADP + Shikimate 3-phosphate (R02412, EC 2.7.1.71). Catalysed by shikimate kinase: aroK (DWG14_07003).
6) Shikimate 3-phosphate => 5-O-(1-Carboxyvinyl)-3-phosphoshikimate. Phosphoenolpyruvate + Shikimate 3-phosphate <=> Orthophosphate + 5-O-(1-Carboxyvinyl)-3-phosphoshikimate (R03460, EC 2.5.1.19). Catalysed by 3-phosphoshikimate 1-carboxyvinyltransferase: aroA_1 (DWG14_02931), aroA_2 (DWG14_05361).
7) 5-O-(1-Carboxyvinyl)-3-phosphoshikimate => Chorismate. 5-O-(1-Carboxyvinyl)-3-phosphoshikimate <=> Chorismate + Orthophosphate (R01714, EC 4.2.3.5). Catalysed by chorismate synthase: aroC (DWG14_07002).

Tryptophan biosynthesis, chorismate => tryptophan (module M00023, partly present)
1) Chorismate => Anthranilate. Chorismate + Ammonia <=> Anthranilate + Pyruvate + H2O (R00985, EC 4.1.3.27). Catalysed by anthranilate synthase component I: trpE_2 (DWG14_06308). Alternatively: Chorismate + L-Glutamine <=> Anthranilate + Pyruvate + L-Glutamate (R00986, EC 4.1.3.27). Catalysed by anthranilate synthase component I: trpE_2.
2) Anthranilate => N-(5-Phospho-D-ribosyl)anthranilate. N-(5-Phospho-D-ribosyl)anthranilate + Diphosphate <=> Anthranilate + 5-Phospho-alpha-D-ribose 1-diphosphate (R01073, EC 2.4.2.18). Catalysed by anthranilate phosphoribosyltransferase: trpD (DWG14_06184).
3) N-(5-Phospho-D-ribosyl)anthranilate <=> 1-(2-Carboxyphenylamino)-1-deoxy-D-ribulose 5-phosphate (R03509, EC 5.3.1.24). Catalysed by phosphoribosylanthranilate isomerase: trpF (DWG14_04113); phosphoribosyl isomerase A: priA_1.
4) 1-(2-Carboxyphenylamino)-1-deoxy-D-ribulose 5-phosphate => Indoleglycerol phosphate. 1-(2-Carboxyphenylamino)-1-deoxy-D-ribulose 5-phosphate <=> Indoleglycerol phosphate + CO2 + H2O (R03508, EC 4.1.1.48). Catalysed by indole-3-glycerol phosphate synthase: trpC (DWG14_06312).
5) Indoleglycerol phosphate => L-Tryptophan. L-Serine + Indoleglycerol phosphate <=> L-Tryptophan + D-Glyceraldehyde 3-phosphate + H2O (R02722, EC 4.2.1.20). Catalysed by tryptophan synthase alpha chain: trpA (DWG14_06314); tryptophan synthase beta chain: trpB (DWG14_06313).

Phenylalanine biosynthesis, chorismate => phenylpyruvate => phenylalanine (module M00024, partly present)
1) Chorismate <=> Prephenate (R01715, EC 5.4.99.5). Catalysed by chorismate mutase: tyrA_1 (DWG14_06334); chorismate mutase: DWG14_01093, DWG14_02382, DWG14_03351; chorismate mutase: aroH_2 (DWG14_06661).
2) Prephenate => Phenylpyruvate. Prephenate <=> Phenylpyruvate + H2O + CO2 (R01373, EC 4.2.1.51). Catalysed by prephenate dehydratase: pheA_1 (DWG14_04329), pheA_2 (DWG14_07293).
3) Phenylpyruvate => L-Phenylalanine. L-Phenylalanine + 2-Oxoglutarate <=> Phenylpyruvate + L-Glutamate (R00694, EC 2.6.1.1, 2.6.1.9). Catalysed by aspartate aminotransferase: DWG14_03482; histidinol-phosphate aminotransferase: pat, hisC, DWG14_06547.

Tyrosine biosynthesis, chorismate => HPP => tyrosine (module M00025, partly present)
1) Chorismate => Prephenate. Reaction R01715 (tyrA_1, DWG14_01093, DWG14_02382, DWG14_03351, aroH_2), as in step 1 of module M00024.
2) Prephenate => 3-(4-Hydroxyphenyl)pyruvate. Prephenate + NAD+ <=> 3-(4-Hydroxyphenyl)pyruvate + CO2 + NADH + H+ (R01728, EC 1.3.1.12). Catalysed by prephenate dehydrogenase: tyrA_2 (DWG14_06662).
3) 3-(4-Hydroxyphenyl)pyruvate => L-Tyrosine. L-Tyrosine + 2-Oxoglutarate <=> 3-(4-Hydroxyphenyl)pyruvate + L-Glutamate (R00734, EC 2.6.1.1, 2.6.1.9). Catalysed by aspartate aminotransferase: DWG14_03482; histidinol-phosphate aminotransferase: pat, hisC, DWG14_06547.

Isoleucine biosynthesis, pyruvate => 2-oxobutanoate (module M00535, partly present)
1) Pyruvate => (R)-2-Methylmalate. Reaction R07399. No gene is listed for this step.
2) (R)-2-Methylmalate => 2-Methylmaleate. (R)-2-Methylmalate <=> 2-Methylmaleate + H2O (R03896, EC 4.2.1.35). Catalysed by 3-isopropylmalate/(R)-2-methylmalate dehydratase large subunit: leuC (DWG14_02505); 3-isopropylmalate/(R)-2-methylmalate dehydratase small subunit: leuD (DWG14_02504).
3) 2-Methylmaleate => D-erythro-3-Methylmalate. 2-Methylmaleate + H2O <=> D-erythro-3-Methylmalate (R03898, EC 4.2.1.35). Catalysed by 3-isopropylmalate/(R)-2-methylmalate dehydratase large subunit: leuC; 3-isopropylmalate/(R)-2-methylmalate dehydratase small subunit: leuD.
4) D-erythro-3-Methylmalate => 2-Oxobutanoate. 2-Oxobutanoate + CO2 + NADH + H+ <=> D-erythro-3-Methylmalate + NAD+ (R00994, EC 1.1.1.85). Catalysed by 3-isopropylmalate dehydrogenase: leuB (DWG14_02544).

Formaldehyde assimilation, ribulose monophosphate pathway (module M00345, partly present)
1) D-Ribulose 5-phosphate + Formaldehyde <=> D-arabino-Hex-3-ulose 6-phosphate. Reaction R05338. No gene is listed for this step.
2) D-arabino-Hex-3-ulose 6-phosphate <=> D-Fructose 6-phosphate. Reaction R05339. No gene is listed for this step.
3) D-Fructose 6-phosphate <=> D-Fructose 1,6-bisphosphate. ATP + D-Fructose 6-phosphate <=> ADP + D-Fructose 1,6-bisphosphate (R00756, EC 2.7.1.11). Catalysed by ATP-dependent phosphofructokinase / diphosphate-dependent phosphofructokinase: pfp_1 (DWG14_00310), pfkA2_1 (DWG14_02720), pfp_2 (DWG14_06211), pfkA2_2 (DWG14_07280).
4) D-Fructose 1,6-bisphosphate <=> D-Glyceraldehyde 3-phosphate. D-Fructose 1,6-bisphosphate <=> Glycerone phosphate + D-Glyceraldehyde 3-phosphate (R01068, EC 4.1.2.13). Catalysed by fructose-bisphosphate aldolase, class II: fba (DWG14_03964), kbaY (DWG14_07641).

Further reactions
N-Acetyl-L-citrulline => L-Citrulline. N-Acetyl-L-citrulline + H2O <=> Acetate + L-Citrulline (R09107, EC 3.5.1.16). Catalysed by acetylornithine deacetylase: ylmB_2.
L-Threonine => 2-Oxobutanoate. L-Threonine <=> 2-Oxobutanoate + Ammonia (R00996, EC 4.3.1.19). Catalysed by threonine dehydratase: tdcB_2 (DWG14_03141), psdht (DWG14_07906).
L-Methionine => S-Adenosyl-L-methionine. Orthophosphate + Diphosphate + S-Adenosyl-L-methionine <=> ATP + L-Methionine + H2O (R00177, EC 2.5.1.6). Catalysed by S-adenosylmethionine synthetase: metK (DWG14_07022).
L-Arginine => L-Ornithine + Urea. L-Arginine + H2O <=> L-Ornithine + Urea (R00551, EC 3.5.3.1). Catalysed by arginase: arg (DWG14_01718).
O-Phospho-L-homoserine => L-Threonine. O-Phospho-L-homoserine + H2O <=> L-Threonine + Orthophosphate (R01466, EC 4.2.3.1). Catalysed by threonine synthase: thrC_1 (DWG14_02788), thrC_2 (DWG14_04665).
L-Arogenate => L-Phenylalanine. L-Arogenate <=> L-Phenylalanine + H2O + CO2 (R00691, EC 4.2.1.51). Catalysed by prephenate dehydratase: pheA_1, pheA_2.
O-Acetyl-L-serine + Hydrogen sulfide => L-Cysteine. O-Acetyl-L-serine + Hydrogen sulfide <=> L-Cysteine + Acetate (R00897, EC 2.5.1.47). Catalysed by cysteine synthase: sbnA (DWG14_07659).
D-Ribose 5-phosphate => 5-Phospho-alpha-D-ribose 1-diphosphate. ATP + D-Ribose 5-phosphate <=> AMP + 5-Phospho-alpha-D-ribose 1-diphosphate (R01049, EC 2.7.6.1). Catalysed by ribose-phosphate pyrophosphokinase: prs (DWG14_04935).
N6-(L-1,3-Dicarboxypropyl)-L-lysine => L-Lysine. N6-(L-1,3-Dicarboxypropyl)-L-lysine + NAD+ + H2O <=> L-Lysine + 2-Oxoglutarate + NADH + H+ (R00715, EC 1.5.1.7). Catalysed by saccharopine dehydrogenase (NAD+, L-lysine forming): DWG14_01558.
L-Aspartate 4-semialdehyde => L-2,4-Diaminobutanoate. L-Glutamate + L-Aspartate 4-semialdehyde <=> 2-Oxoglutarate + L-2,4-Diaminobutanoate (R06977, EC 2.6.1.76). Catalysed by diaminobutyrate-2-oxoglutarate transaminase: dat (DWG14_02243), ectB (DWG14_06537).
Pyruvate => Oxaloacetate. ATP + Pyruvate + HCO3- <=> ADP + Orthophosphate + Oxaloacetate (R00344, EC 6.4.1.1). Catalysed by pyruvate carboxylase: cfiB (DWG14_07480).
3-Methyl-2-oxobutanoic acid => alpha-Isopropylmalate. alpha-Isopropylmalate + CoA <=> Acetyl-CoA + 3-Methyl-2-oxobutanoic acid + H2O (R01213, EC 2.3.3.13). Catalysed by 2-isopropylmalate synthase: cimA (DWG14_02537), leuA_1 (DWG14_02678), leuA_2 (DWG14_05661).
alpha-Isopropylmalate => (2R,3S)-3-Isopropylmalate. (2R,3S)-3-Isopropylmalate <=> alpha-Isopropylmalate (R10170, EC 4.2.1.33). Catalysed by 3-isopropylmalate/(R)-2-methylmalate dehydratase large subunit: leuC; 3-isopropylmalate/(R)-2-methylmalate dehydratase small subunit: leuD.
(2R,3S)-3-Isopropylmalate => 4-Methyl-2-oxopentanoate. (2R,3S)-3-Isopropylmalate + NAD+ <=> 4-Methyl-2-oxopentanoate + CO2 + NADH + H+ (R10052, EC 1.1.1.85). Catalysed by 3-isopropylmalate dehydrogenase: leuB.
L-Aspartate <=> Oxaloacetate. L-Aspartate + 2-Oxoglutarate <=> Oxaloacetate + L-Glutamate (R00355, EC 2.6.1.1). Catalysed by aspartate aminotransferase: DWG14_03482.
L-Aspartate => L-Asparagine. ATP + L-Aspartate + L-Glutamine + H2O <=> AMP + Diphosphate + L-Asparagine + L-Glutamate (R00578, EC 6.3.5.4). Catalysed by asparagine synthase (glutamine-hydrolysing): asnB_1 (DWG14_01278), DWG14_02264, asnB_2 (DWG14_08091).
L-Glutamate => L-Glutamine. ATP + L-Glutamate + Ammonia <=> ADP + Orthophosphate + L-Glutamine (R00253, EC 6.3.1.2). Catalysed by glutamine synthetase: glnA_1 (DWG14_00349), glnA_2 (DWG14_01362), glnA_3 (DWG14_06077), glnII (DWG14_06109), glnA_4 (DWG14_06127), ipuC (DWG14_06870).
L-Glutamine => L-Glutamate. 2 L-Glutamate + NADP+ <=> L-Glutamine + 2-Oxoglutarate + NADPH + H+ (R00114, EC 1.4.1.13). Catalysed by glutamate synthase (NADPH) large chain: gltB (DWG14_06325); glutamate synthase (NADPH) small chain: gltD_1 (DWG14_06326), gltD_2 (DWG14_06389).
L-Threonine <=> Glycine. L-Threonine <=> Glycine + Acetaldehyde (R00751, EC 4.1.2.48). Catalysed by threonine aldolase: ltaE_3 (DWG14_07544).
Glycine <=> L-Serine. 5,10-Methylenetetrahydrofolate + Glycine + H2O <=> Tetrahydrofolate + L-Serine (R00945, EC 2.1.2.1). Catalysed by glycine hydroxymethyltransferase: glyA2_1 (DWG14_01372), glyA2_2 (DWG14_02607), glyA_1 (DWG14_02778), glyA_2 (DWG14_03289).
L-Serine => Pyruvate. L-Serine <=> Pyruvate + Ammonia (R00220, EC 4.3.1.17, 4.3.1.19). Catalysed by L-serine dehydratase: sdaA (DWG14_02608); threonine dehydratase: tdcB_2, psdht.
2-Oxoglutarate <=> L-Glutamate. L-Alanine + 2-Oxoglutarate <=> Pyruvate + L-Glutamate (R00258, EC 2.6.1.2). Catalysed by alanine-synthesizing transaminase: alaA_1 (DWG14_01821), alaA_2 (DWG14_03122).
(S)-1-Pyrroline-5-carboxylate => L-Proline. L-Proline + NAD+ <=> (S)-1-Pyrroline-5-carboxylate + NADH + H+ (R01248, EC 1.5.1.2). Catalysed by pyrroline-5-carboxylate reductase: proC_1.
O-Phospho-L-serine => L-Cysteine. O-Phospho-L-serine + Hydrogen sulfide <=> L-Cysteine + Orthophosphate (R07274, EC 2.5.1.47). Catalysed by cysteine synthase: sbnA.
L-Histidinol => L-Histidine. L-Histidinol + 2 NAD+ + H2O <=> L-Histidine + 2 NADH + 2 H+ (R01158, EC 1.1.1.23). Catalysed by histidinol dehydrogenase: hisD.
L-Leucine <=> 4-Methyl-2-oxopentanoate. L-Leucine + 2-Oxoglutarate <=> 4-Methyl-2-oxopentanoate + L-Glutamate (R01090, EC 2.6.1.42). Catalysed by branched-chain amino acid aminotransferase: ilvE_1, ilvE_2.

Modules complete in this genome
Valine/isoleucine biosynthesis, pyruvate => valine / 2-oxobutanoate => isoleucine (M00019)
Serine biosynthesis, glycerate-3P => serine (M00020)
Histidine biosynthesis, PRPP => histidine (M00026)
Ornithine biosynthesis, glutamate => ornithine (M00028)
Ectoine biosynthesis, aspartate => ectoine (M00033)
Cysteine biosynthesis, homocysteine + serine => cysteine (M00338)
Citrate cycle, first carbon oxidation, oxaloacetate => 2-oxoglutarate (M00010)
Glycolysis, core module involving three-carbon compounds (M00002)
PRPP biosynthesis, ribose-5P => PRPP (M00005)
Pentose phosphate pathway, non-oxidative phase, fructose-6P => ribose-5P (M00007)
Proline biosynthesis, glutamate => proline (M00015)
Lysine biosynthesis, succinyl-DAP pathway, aspartate => lysine (M00016)
Methionine biosynthesis, aspartate => homoserine => methionine (M00017)
Threonine biosynthesis, aspartate => homoserine => threonine (M00018)
Isoleucine biosynthesis, threonine => 2-oxobutanoate => isoleucine (M00570)
Leucine biosynthesis, 2-oxoisovalerate => 2-oxoisocaproate (M00432)
Arginine biosynthesis, ornithine => arginine (M00844)
